Metabolic pathways - Streptomyces fungicidicus (part 6 of 9)
KEGG pathway sfug01100
Organism: Streptomyces fungicidicus (Prokaryotes > Bacteria > Actinomycetota > Streptomyces)
Genes are placed on KEGG's reference pathway by orthology. The organism may not use every step.
Only part of this genome's gene assignments is listed here.

Further reactions:
- Pyridoxine phosphate <=> Pyridoxal phosphate. Pyridoxine phosphate + Oxygen <=> Hydrogen peroxide + Pyridoxal phosphate (R00278, EC 1.4.3.5). Catalysed by pyridoxamine 5'-phosphate oxidase: CNQ36_15075, pdxH (CNQ36_15205).
- L-4-Hydroxyphenylglycine + L-Arginine + L-Serine <=> Nocardicin G. 5 ATP + 3 L-4-Hydroxyphenylglycine + L-Arginine + L-Serine + H2O <=> 5 AMP + 5 Diphosphate + Nocardicin G + L-4-Hydroxyphenylglycyl-L-arginine (R10880). Catalysed by MbtH protein: CNQ36_06345, CNQ36_10360, CNQ36_25690, CNQ36_33710.
- D-Galactonate <=> 2-Dehydro-3-deoxy-D-galactonate. D-Galactonate <=> 2-Dehydro-3-deoxy-D-galactonate + H2O (R03033, EC 4.2.1.6). Catalysed by galactonate dehydratase: CNQ36_10945.
- Thiamin monophosphate <=> Thiamine. Thiamin monophosphate + H2O <=> Thiamine + Orthophosphate (R02135, EC 3.1.3.100). Catalysed by ribosome biogenesis GTPase / thiamine phosphate phosphatase: rsgA (CNQ36_23640), rsgA (CNQ36_26340).
- 2-trans,6-trans-Farnesal <=> Farnesoic acid. 2-trans,6-trans-Farnesal + NAD+ + H2O <=> Farnesoic acid + NADH + H+ (R08146, EC 1.2.1.3). Catalysed by aldehyde dehydrogenase (NAD+): CNQ36_07215, CNQ36_19360, CNQ36_22155.
- Orotate + 5-Phospho-alpha-D-ribose 1-diphosphate <=> Orotidine 5'-phosphate. Orotidine 5'-phosphate + Diphosphate <=> Orotate + 5-Phospho-alpha-D-ribose 1-diphosphate (R01870, EC 2.4.2.10). Catalysed by orotate phosphoribosyltransferase: CNQ36_18620.
- Orotidine 5'-phosphate <=> UMP. Orotidine 5'-phosphate <=> UMP + CO2 (R00965, EC 4.1.1.23). Catalysed by orotidine-5'-phosphate decarboxylase: pyrF (CNQ36_05920).
- (S)-Malate <=> Glyoxylate. (S)-Malate + CoA <=> Acetyl-CoA + H2O + Glyoxylate (R00472, EC 2.3.3.9). Catalysed by malate synthase: CNQ36_26685.
- Maleic acid <=> Fumarate (R01087, EC 5.2.1.1). Catalysed by maleate isomerase: CNQ36_12835.
- L-Threonine <=> 2-Oxobutanoate. L-Threonine <=> 2-Oxobutanoate + Ammonia (R00996, EC 4.3.1.19). Catalysed by threonine dehydratase: CNQ36_22330, CNQ36_32035.
- (Gal)1 (GlcNAc)2 (S)1 <=> (Gal)1 (GlcNAc)1 (S)1. G13074 + H2O <=> G01391 + N-Acetyl-D-glucosamine (R07809, EC 3.2.1.52). Catalysed by hexosaminidase: CNQ36_13355, CNQ36_21895.
- (Gal)1 (GlcNAc)2 (S)2 <=> (Gal)1 (GlcNAc)1 (S)1. G13073 + H2O <=> G01391 + N-Acetyl-D-glucosamine 6-sulfate (R07810, EC 3.2.1.52). Catalysed by hexosaminidase: CNQ36_13355, CNQ36_21895.
- L-Cystathionine <=> L-Cysteine. L-Cystathionine + H2O <=> L-Cysteine + Ammonia + 2-Oxobutanoate (R01001, EC 4.4.1.1). Catalysed by cystathionine gamma-lyase: CNQ36_17270.
- N-Acetyl-D-mannosamine 6-phosphate <=> N-Acetylneuraminate 9-phosphate. N-Acetylneuraminate 9-phosphate + Orthophosphate <=> N-Acetyl-D-mannosamine 6-phosphate + Phosphoenolpyruvate + H2O (R04435, EC 2.5.1.56). Catalysed by N-acetylneuraminate synthase: CNQ36_22015.
- D-Glyceraldehyde 3-phosphate <=> (5-Formylfuran-3-yl)methyl phosphate. (5-Formylfuran-3-yl)methyl phosphate + Orthophosphate + 2 H2O <=> 2 D-Glyceraldehyde 3-phosphate (R10935, EC 4.2.3.153). Catalysed by (5-formylfuran-3-yl)methyl phosphate synthase: CNQ36_01120.
- Very-long-chain acyl-CoA <=> Very-long-chain alpha-carboxyacyl-CoA. ATP + Very-long-chain acyl-CoA + HCO3- <=> ADP + Orthophosphate + Very-long-chain alpha-carboxyacyl-CoA (R13256, EC 6.4.1.-). Catalysed by acetyl-CoA/propionyl-CoA/long-chain acyl-CoA carboxylase, biotin carboxylase, biotin carboxyl carrier protein: CNQ36_22195; propionyl-CoA/long-chain acyl-CoA carboxylase carboxyl transferase subunit: CNQ36_22220; acyl-CoA carboxylase epsilon subunit: CNQ36_22215.
- (2R)-O-Phospho-3-sulfolactate <=> (2R)-3-Sulfolactate. (2R)-O-Phospho-3-sulfolactate + H2O <=> (2R)-3-Sulfolactate + Orthophosphate (R05789, EC 3.1.3.71). Catalysed by 2-phosphosulfolactate phosphatase: CNQ36_01250.
- (2R)-3-Sulfolactate <=> 3-Sulfopyruvate. (2R)-3-Sulfolactate + NAD+ <=> 3-Sulfopyruvate + NADH + H+ (R07136, EC 1.1.1.37). Catalysed by malate dehydrogenase: CNQ36_21735.
- 3-(4-Hydroxyphenyl)pyruvate <=> Homogentisate. 3-(4-Hydroxyphenyl)pyruvate + Oxygen <=> Homogentisate + CO2 (R02521, EC 1.13.11.27). Catalysed by 4-hydroxyphenylpyruvate dioxygenase: hppD (CNQ36_13270).
- 4-Fumarylacetoacetate <=> Acetoacetate + Fumarate. Acetoacetate + Fumarate <=> 4-Fumarylacetoacetate + H2O (R01364, EC 3.7.1.2). Catalysed by fumarylacetoacetase: fahA (CNQ36_20515).
- Propanoyl-CoA <=> Propenoyl-CoA. Electron-transferring flavoprotein + Propanoyl-CoA <=> Reduced electron-transferring flavoprotein + Propenoyl-CoA (R04432, EC 1.3.8.1). Catalysed by butyryl-CoA dehydrogenase: CNQ36_07195.
- 3-Oxopropanoate <=> Acetyl-CoA. 3-Oxopropanoate + CoA + NAD+ <=> Acetyl-CoA + CO2 + NADH + H+ (R00705, EC 1.2.1.18, 1.2.1.27). Catalysed by malonate-semialdehyde dehydrogenase (acetylating) / methylmalonate-semialdehyde dehydrogenase: mmsA (CNQ36_12380).
- 3-Oxopropanoate <=> Acetyl-CoA. 3-Oxopropanoate + CoA + NADP+ <=> Acetyl-CoA + CO2 + NADPH + H+ (R00706, EC 1.2.1.18). Catalysed by malonate-semialdehyde dehydrogenase (acetylating) / methylmalonate-semialdehyde dehydrogenase: mmsA.
- N-Acylsphingosine <=> Sphingosine. N-Acylsphingosine + H2O <=> Fatty acid + Sphingosine (R01494, EC 3.5.1.23). Catalysed by neutral ceramidase: CNQ36_25740.
- (S)-DNPA <=> 6-Deoxydihydrokalafungin (R06695). Catalysed by enoyl reductase: CNQ36_22800.
- Reduced FMN <=> FMN. Reduced FMN + NAD+ <=> FMN + NADH + H+ (R05705, EC 1.5.1.-). Catalysed by flavin reductase ActVB: CNQ36_29940.
- 5-Carboxymethyl-2-hydroxymuconate <=> 5-Carboxy-2-oxohept-3-enedioate (R04379, EC 5.3.3.10). Catalysed by 5-carboxymethyl-2-hydroxymuconate isomerase: CNQ36_09905.
- Cyclohexane-1-carboxylate <=> Cyclohexane-1-carbonyl-CoA. Cyclohexane-1-carboxylate + CoA + ATP <=> Cyclohexane-1-carbonyl-CoA + AMP + Diphosphate (R05620, EC 6.2.1.-). Catalysed by cyclohexanecarboxylate-CoA ligase: CNQ36_00840.
- (GalNAc)2 (GlcA)1 (S)1 <=> DWA-2. G13043 + H2O <=> DWA-2 + N-Acetylgalactosamine (R07824, EC 3.2.1.35). Catalysed by hyaluronoglucosaminidase: CNQ36_12095.
- Acetoacetate <=> (R)-3-Hydroxybutanoate. (R)-3-Hydroxybutanoate + NAD+ <=> Acetoacetate + NADH + H+ (R01361, EC 1.1.1.30). Catalysed by 3-hydroxybutyrate dehydrogenase: CNQ36_01210, CNQ36_04015.
- 3-Aminopropanal <=> beta-Alanine. 3-Aminopropanal + NAD+ + H2O <=> beta-Alanine + NADH + H+ (R00904, EC 1.2.1.3). Catalysed by aldehyde dehydrogenase (NAD+): CNQ36_07215, CNQ36_19360, CNQ36_22155.
- 8-Amino-7-(carboxyamino)nonanoate <=> Dethiobiotin. 8-Amino-7-(carboxyamino)nonanoate + ATP <=> Dethiobiotin + ADP + Orthophosphate (R12934, EC 6.3.3.3). Catalysed by dethiobiotin synthetase: CNQ36_04870.
- D-Glucose 1-phosphate <=> CDP-glucose. CTP + D-Glucose 1-phosphate <=> Diphosphate + CDP-glucose (R00956, EC 2.7.7.33). Catalysed by glucose-1-phosphate cytidylyltransferase: CNQ36_29595.
- UDP-N-acetyl-alpha-D-glucosamine <=> UDP-N-acetyl-2-amino-2-deoxy-D-glucuronate. UDP-N-acetyl-alpha-D-glucosamine + 2 NAD+ + H2O <=> UDP-N-acetyl-2-amino-2-deoxy-D-glucuronate + 2 NADH + 2 H+ (R00421, EC 1.1.1.136). Catalysed by UDP-N-acetyl-D-glucosamine dehydrogenase: CNQ36_21505.
- Decaprenol phosphate + UDP-N-acetyl-D-glucosamine <=> GlcNAc-pyrophosphoryldecaprenol. UDP-N-acetyl-D-glucosamine + Decaprenol phosphate <=> UMP + GlcNAc-pyrophosphoryldecaprenol (R12075, EC 2.7.8.35). Catalysed by UDP-GlcNAc:undecaprenyl-phosphate/decaprenyl-phosphate GlcNAc-1-phosphate transferase: CNQ36_18510, CNQ36_24435.
- GDP-4-dehydro-6-deoxy-D-mannose <=> GDP-4-amino-4,6-dideoxy-alpha-D-mannose. GDP-4-amino-4,6-dideoxy-alpha-D-mannose + 2-Oxoglutarate <=> GDP-4-dehydro-6-deoxy-D-mannose + L-Glutamate (R10460, EC 2.6.1.102). Catalysed by perosamine synthetase: CNQ36_29920.
- UDP <=> UTP. ATP + UDP <=> ADP + UTP (R00156, EC 2.7.4.6). Catalysed by nucleoside-diphosphate kinase: CNQ36_11885.
- CTP <=> CDP. ATP + CDP <=> ADP + CTP (R00570, EC 2.7.4.6). Catalysed by nucleoside-diphosphate kinase: CNQ36_11885.
- 1D-myo-Inositol 3-phosphate <=> myo-Inositol. 1D-myo-Inositol 3-phosphate + H2O <=> myo-Inositol + Orthophosphate (R01187, EC 3.1.3.25). Catalysed by myo-inositol-1(or 4)-monophosphatase: CNQ36_29240.
- N4-Acetylaminobutanal <=> 4-Acetamidobutanoate. N4-Acetylaminobutanal + NAD+ + H2O <=> 4-Acetamidobutanoate + NADH + H+ (R05050, EC 1.2.1.3). Catalysed by aldehyde dehydrogenase (NAD+): CNQ36_07215, CNQ36_19360, CNQ36_22155.
- L-Tyrosine <=> 3,4-Dihydroxy-L-phenylalanine. L-Tyrosine + Oxygen <=> 3,4-Dihydroxy-L-phenylalanine + H2O (R00731, EC 1.14.18.1). Catalysed by tyrosinase: CNQ36_12290.
- 2-Oxo-2,3-dihydrofuran-5-acetate <=> 3-Oxoadipate. 2-Oxo-2,3-dihydrofuran-5-acetate + H2O <=> 3-Oxoadipate (R02991, EC 3.1.1.24). Catalysed by 3-oxoadipate enol-lactonase: CNQ36_32360; 3-oxoadipate enol-lactonase / 4-carboxymuconolactone decarboxylase: pcaC (CNQ36_26945), CNQ36_30725.
- 1-Acyl-sn-glycerol 3-phosphate <=> Phosphatidate. Phosphatidate + CoA <=> 1-Acyl-sn-glycerol 3-phosphate + Acyl-CoA (R02241, EC 2.3.1.51). Catalysed by 1-acyl-sn-glycerol-3-phosphate acyltransferase: CNQ36_04780, CNQ36_06505, CNQ36_07475, CNQ36_09460.
- 1,2-Diacyl-sn-glycerol <=> Triacylglycerol. Triacylglycerol + CoA <=> 1,2-Diacyl-sn-glycerol + Acyl-CoA (R02251, EC 2.3.1.20). Catalysed by wax synthase / diacylglycerol O-acyltransferase: CNQ36_03320.
- 2-Hydroxy-5-methyl-1-naphthoate <=> 2,7-Dihydroxy-5-methyl-1-naphthoate. 2-Hydroxy-5-methyl-1-naphthoate + 2 Reduced ferredoxin + 2 H+ + Oxygen <=> 2,7-Dihydroxy-5-methyl-1-naphthoate + 2 Oxidized ferredoxin + H2O (R10796, EC 1.14.15.31). Catalysed by 2-hydroxy-5-methyl-1-naphthoate 7-hydroxylase: CNQ36_15300.
- (S)-beta-Tyrosyl-[pcp] <=> (S)-3-Chloro-beta-tyrosyl-[pcp]. (S)-beta-Tyrosyl-[pcp] + FADH2 + Cl- + Oxygen + H+ <=> (S)-3-Chloro-beta-tyrosyl-[pcp] + FAD + 2 H2O (R11368, EC 1.14.19.-). Catalysed by FAD-dependent halogenase: CNQ36_25600.
- cis-4-Hydroxy-D-proline <=> 1-Pyrroline-4-hydroxy-2-carboxylate. cis-4-Hydroxy-D-proline + Acceptor <=> 1-Pyrroline-4-hydroxy-2-carboxylate + Reduced acceptor (R11428, EC 1.5.99.-). Catalysed by D-hydroxyproline dehydrogenase subunit beta: CNQ36_31420; D-hydroxyproline dehydrogenase subunit alpha: CNQ36_31430.
- 1-Pyrroline-4-hydroxy-2-carboxylate <=> 2,5-Dioxopentanoate. 1-Pyrroline-4-hydroxy-2-carboxylate + H2O <=> 2,5-Dioxopentanoate + Ammonia (R02280, EC 3.5.4.22). Catalysed by 1-pyrroline-4-hydroxy-2-carboxylate deaminase: CNQ36_31435.
- 2,5-Dioxopentanoate <=> 2-Oxoglutarate. 2,5-Dioxopentanoate + NADP+ + H2O <=> 2-Oxoglutarate + NADPH + H+ (R00264, EC 1.2.1.3). Catalysed by aldehyde dehydrogenase (NAD+): CNQ36_07215, CNQ36_19360, CNQ36_22155.
- delta-Carotene <=> alpha-Carotene (R06962, EC 5.5.1.19). Catalysed by lycopene beta-cyclase: CNQ36_26815.
- 1,6-Anhydro-N-acetyl-beta-muramate <=> N-Acetylmuramic acid 6-phosphate. ATP + 1,6-Anhydro-N-acetyl-beta-muramate + H2O <=> ADP + N-Acetylmuramic acid 6-phosphate (R12755, EC 2.7.1.170). Catalysed by anhydro-N-acetylmuramic acid kinase: CNQ36_33595.
- Benzyl alcohol <=> Benzaldehyde. Benzyl alcohol + NAD+ <=> Benzaldehyde + NADH + H+ (R01763, EC 1.1.1.90). Catalysed by aryl-alcohol dehydrogenase: CNQ36_01130, CNQ36_01180.
- Pectin <=> Pectate. Pectin + n H2O <=> n Methanol + Pectate (R02362, EC 3.1.1.11). Catalysed by pectinesterase: CNQ36_08150, CNQ36_16120.
- (R)-2-Aza-beta-tyrosyl-[pcp] <=> (R)-2-Aza-3-chloro-beta-tyrosyl-[pcp]. (R)-2-Aza-beta-tyrosyl-[pcp] + FADH2 + Cl- + Oxygen + H+ <=> (R)-2-Aza-3-chloro-beta-tyrosyl-[pcp] + FAD + 2 H2O (R11393, EC 1.14.19.-). Catalysed by FAD-dependent halogenase: CNQ36_25600.
- L-Arogenate <=> L-Phenylalanine. L-Arogenate <=> L-Phenylalanine + H2O + CO2 (R00691, EC 4.2.1.51). Catalysed by prephenate dehydratase: CNQ36_17125.
- N-Acetyl-D-mannosamine <=> N-Acetylneuraminate. N-Acetylneuraminate + Orthophosphate <=> N-Acetyl-D-mannosamine + Phosphoenolpyruvate + H2O (R01804, EC 2.5.1.56). Catalysed by N-acetylneuraminate synthase: CNQ36_22015.
- L-Glutamate 5-semialdehyde <=> L-Glutamate. L-Glutamate 5-semialdehyde + NADP+ + H2O <=> L-Glutamate + NADPH + H+ (R13148, EC 1.2.1.88). Catalysed by 1-pyrroline-5-carboxylate dehydrogenase: pruA (CNQ36_27820).
- O-Acetyl-L-serine + Hydrogen sulfide <=> L-Cysteine. O-Acetyl-L-serine + Hydrogen sulfide <=> L-Cysteine + Acetate (R00897, EC 2.5.1.47). Catalysed by cysteine synthase: CNQ36_04075.
- L-Ornithine <=> Putrescine. L-Ornithine <=> Putrescine + CO2 (R00670, EC 4.1.1.17). Catalysed by ornithine decarboxylase: CNQ36_30000.
- Betaine aldehyde <=> Betaine. Betaine aldehyde + NAD+ + H2O <=> Betaine + NADH + 2 H+ (R02565, EC 1.2.1.8). Catalysed by betaine-aldehyde dehydrogenase: CNQ36_21740, CNQ36_28335, CNQ36_28370.
- Betaine aldehyde <=> Betaine. Betaine aldehyde + NADP+ + H2O <=> Betaine + NADPH + 2 H+ (R02566, EC 1.2.1.8). Catalysed by betaine-aldehyde dehydrogenase: CNQ36_21740, CNQ36_28335, CNQ36_28370.
- Hexadecanoic acid <=> Palmitoyl-CoA. ATP + Hexadecanoic acid + CoA <=> AMP + Palmitoyl-CoA + Diphosphate (R01280, EC 6.2.1.3). Catalysed by long-chain-fatty-acid---CoA ligase: CNQ36_02050, CNQ36_09505, CNQ36_11610, CNQ36_20230, CNQ36_27510, CNQ36_32220.
- Ubiquinone + NADH + H+ => Ubiquinol + NAD+. Ubiquinone + NADH + H+ + 4 H+ <=> Ubiquinol + NAD+ + 4 H+ (R11945, EC 7.1.1.2). Catalysed by NADH-quinone oxidoreductase subunit A: CNQ36_20435, CNQ36_20685; NADH-quinone oxidoreductase subunit B: CNQ36_20440, CNQ36_20690; NADH-quinone oxidoreductase subunit C: CNQ36_20445, CNQ36_20695; NADH-quinone oxidoreductase subunit D: CNQ36_19475, CNQ36_20450; NADH-quinone oxidoreductase subunit E: CNQ36_20455; NADH-quinone oxidoreductase subunit F: CNQ36_20460, CNQ36_27535; NADH-quinone oxidoreductase subunit G: CNQ36_20465; NADH-quinone oxidoreductase subunit H: CNQ36_20470, CNQ36_20700; NADH-quinone oxidoreductase subunit I: CNQ36_20475, CNQ36_20705; NADH-quinone oxidoreductase subunit J: CNQ36_20480, CNQ36_20710; NADH-quinone oxidoreductase subunit K: CNQ36_20485, CNQ36_20715; NADH-quinone oxidoreductase subunit L: CNQ36_20490, CNQ36_20720; NADH-quinone oxidoreductase subunit M: CNQ36_20495, CNQ36_20725; NADH-quinone oxidoreductase subunit N: CNQ36_20500, CNQ36_20730.
- D-Ribose 5-phosphate <=> 5-Phospho-alpha-D-ribose 1-diphosphate. ATP + D-Ribose 5-phosphate <=> AMP + 5-Phospho-alpha-D-ribose 1-diphosphate (R01049, EC 2.7.6.1). Catalysed by ribose-phosphate pyrophosphokinase: CNQ36_14275.
- D-Ribose 5-phosphate + D-Glyceraldehyde 3-phosphate + L-Glutamine <=> Pyridoxal phosphate. D-Ribose 5-phosphate + D-Glyceraldehyde 3-phosphate + L-Glutamine <=> Pyridoxal phosphate + L-Glutamate + 3 H2O + Orthophosphate (R10089, EC 4.3.3.6). Catalysed by pyridoxal 5'-phosphate synthase pdxS subunit: CNQ36_06130; pyridoxal 5'-phosphate synthase pdxT subunit: pdxT (CNQ36_06125).
- 2-Oxoadipate <=> Glutaryl-CoA. 2-Oxoadipate + CoA + NAD+ <=> Glutaryl-CoA + CO2 + NADH + H+ (R01933, EC 1.2.1.-). Catalysed by dihydrolipoyl dehydrogenase: lpdA.
- 3-Dehydroshikimate <=> 3,4-Dihydroxybenzoate. 3-Dehydroshikimate <=> 3,4-Dihydroxybenzoate + H2O (R01627, EC 4.2.1.118). Catalysed by 3-dehydroshikimate dehydratase: CNQ36_30545.
- Malonyl-[acyl-carrier protein] + Hexadecanoyl-[acp] <=> 3-Oxostearoyl-[acp]. Hexadecanoyl-[acp] + Malonyl-[acyl-carrier protein] <=> 3-Oxostearoyl-[acp] + Acyl-carrier protein + CO2 (R07762, EC 2.3.1.179). Catalysed by 3-oxoacyl-[acyl-carrier-protein] synthase II: CNQ36_10215, CNQ36_10225, CNQ36_10340, CNQ36_10345, fabF, CNQ36_24055.
- 3-Oxostearoyl-[acp] <=> (3R)-3-Hydroxyoctadecanoyl-[acyl-carrier protein]. 3-Oxostearoyl-[acp] + NADPH + H+ <=> (3R)-3-Hydroxyoctadecanoyl-[acyl-carrier protein] + NADP+ (R07763, EC 1.1.1.100). Catalysed by 3-oxoacyl-[acyl-carrier protein] reductase: CNQ36_05295, fabG, CNQ36_07875, CNQ36_20220, CNQ36_21030, CNQ36_26715, CNQ36_33545.
- (3R)-3-Hydroxyoctadecanoyl-[acyl-carrier protein] <=> (2E)-Octadecenoyl-[acp]. (3R)-3-Hydroxyoctadecanoyl-[acyl-carrier protein] <=> (2E)-Octadecenoyl-[acp] + H2O (R07764, EC 2.3.1.-, 4.2.1.-). Catalysed by 3-hydroxyacyl-[acyl-carrier-protein] dehydratase: CNQ36_10195, CNQ36_10200.
- Octanoic acid <=> [Lipoyl-carrier protein E2]-N6-octanoyl-L-lysine. ATP + Octanoic acid + Lipoyl-carrier protein E2 <=> [Lipoyl-carrier protein E2]-N6-octanoyl-L-lysine + AMP + Diphosphate (R12429, EC 6.3.1.20). Catalysed by lipoate---protein ligase: CNQ36_27030.
- Retinol <=> Retinal. Retinol + NAD+ <=> Retinal + NADH + H+ (R02124, EC 1.1.1.1). Catalysed by S-(hydroxymethyl)glutathione dehydrogenase / alcohol dehydrogenase: CNQ36_07210; alcohol dehydrogenase, propanol-preferring: CNQ36_01275, CNQ36_14865.
- CoA <=> Acyl-carrier protein. CoA + Apo-[acyl-carrier protein] <=> Adenosine 3',5'-bisphosphate + Acyl-carrier protein (R01625, EC 2.7.8.7, 2.7.8.-). Catalysed by holo-[acyl-carrier protein] synthase: CNQ36_21300; 4'-phosphopantetheinyl transferase: CNQ36_29810, CNQ36_33705.
- Hexadecanoyl-[acp] <=> Hexadecenoyl-[acyl-carrier protein]. Hexadecanoyl-[acp] + 2 Reduced ferredoxin + Oxygen + 2 H+ <=> Hexadecenoyl-[acyl-carrier protein] + 2 Oxidized ferredoxin + 2 H2O (R08161, EC 1.14.19.2). Catalysed by acyl-[acyl-carrier protein] desaturase: CNQ36_30815.
- Acetoacetyl-CoA <=> Acetoacetate. Succinyl-CoA + Acetoacetate <=> Succinate + Acetoacetyl-CoA (R00410, EC 2.8.3.5). Catalysed by 3-oxoacid CoA-transferase subunit A: CNQ36_01230, CNQ36_30750; 3-oxoacid CoA-transferase subunit B: CNQ36_01225, CNQ36_30745.
- Acetoacetyl-CoA <=> Acetoacetate. ATP + Acetoacetate + CoA <=> AMP + Diphosphate + Acetoacetyl-CoA (R01357, EC 6.2.1.16). Catalysed by acetoacetyl-CoA synthetase: CNQ36_05525.
- Acetoacetyl-CoA <=> (S)-3-Hydroxybutanoyl-CoA. (S)-3-Hydroxybutanoyl-CoA + NADP+ <=> Acetoacetyl-CoA + NADPH + H+ (R01976, EC 1.1.1.157). Catalysed by 3-hydroxybutyryl-CoA dehydrogenase: CNQ36_00815, CNQ36_00855, CNQ36_00860, CNQ36_06635, CNQ36_17780, CNQ36_24535, CNQ36_27190, CNQ36_29515.
- (S)-3-Hydroxybutanoyl-CoA <=> (R)-3-Hydroxybutanoyl-CoA (R03276, EC 5.1.2.3). Catalysed by 3-hydroxyacyl-CoA dehydrogenase / enoyl-CoA hydratase / 3-hydroxybutyryl-CoA epimerase: CNQ36_01145, CNQ36_30880.
- Butanoyl-CoA <=> Crotonoyl-CoA. Butanoyl-CoA + NADP+ <=> Crotonoyl-CoA + NADPH + H+ (R09738, EC 1.3.1.86). Catalysed by crotonyl-CoA reductase: ccrA (CNQ36_27180).
- 3-Oxopropanoate <=> beta-Alanine. beta-Alanine + 2-Oxoglutarate <=> 3-Oxopropanoate + L-Glutamate (R00908, EC 2.6.1.19, 2.6.1.55). Catalysed by 4-aminobutyrate aminotransferase: CNQ36_27000; 4-aminobutyrate aminotransferase / (S)-3-amino-2-methylpropionate transaminase / 5-aminovalerate transaminase: gabT; taurine---2-oxoglutarate transaminase: CNQ36_18735.
- Propanoyl-CoA <=> Propanoyl phosphate. Propanoyl-CoA + Orthophosphate <=> Propanoyl phosphate + CoA (R00921, EC 2.3.1.8). Catalysed by phosphate acetyltransferase: CNQ36_24725.
- Methylmalonate <=> (R)-Methylmalonyl-CoA. Methylmalonate + CoA + ATP <=> (R)-Methylmalonyl-CoA + AMP + Diphosphate (R03383, EC 6.2.1.-). Catalysed by malonyl-CoA/methylmalonyl-CoA synthetase: CNQ36_11160.
- Propanoyl-CoA <=> 2-Methylacetoacetyl-CoA. Propanoyl-CoA + Acetyl-CoA <=> CoA + 2-Methylacetoacetyl-CoA (R00927, EC 2.3.1.16). Catalysed by acetyl-CoA acyltransferase: CNQ36_25505.
- Propanoyl-CoA <=> Enzyme N6-(S-propyldihydrolipoyl)lysine. Propanoyl-CoA + Enzyme N6-(dihydrolipoyl)lysine <=> CoA + Enzyme N6-(S-propyldihydrolipoyl)lysine (R10998, EC 2.3.1.168). Catalysed by 2-oxoisovalerate dehydrogenase E2 component (dihydrolipoyl transacylase): CNQ36_17805, CNQ36_17870.
- 2,5-Dichloro-4-oxohex-2-enedioate <=> 2,5-Dichloro-carboxymethylenebut-2-en-4-olide. 2,5-Dichloro-carboxymethylenebut-2-en-4-olide + H2O <=> 2,5-Dichloro-4-oxohex-2-enedioate (R06835, EC 3.1.1.45). Catalysed by carboxymethylenebutenolidase: CNQ36_32345.
- L-Glutamate <=> L-Glutamine. L-Glutamine + H2O <=> L-Glutamate + Ammonia (R00256, EC 3.5.1.2, 6.3.5.5). Catalysed by carbamoyl-phosphate synthase large subunit: carB; carbamoyl-phosphate synthase small subunit: CNQ36_05935; phosphoribosylformylglycinamidine synthase subunit PurQ / glutaminase: CNQ36_16525.
- L-Glutamate <=> D-Glutamate (R00260, EC 5.1.1.3). Catalysed by glutamate racemase: CNQ36_04035.
- 2-Oxoglutarate <=> L-Glutamate. 2 L-Glutamate + NADP+ <=> L-Glutamine + 2-Oxoglutarate + NADPH + H+ (R00114, EC 1.4.1.13). Catalysed by glutamate synthase (NADPH) large chain: CNQ36_08960; glutamate synthase (NADPH) small chain: gltD.
- L-Glutamate <=> (S)-1-Pyrroline-5-carboxylate. (S)-1-Pyrroline-5-carboxylate + NAD+ + 2 H2O <=> L-Glutamate + NADH + H+ (R00707, EC 1.2.1.88). Catalysed by 1-pyrroline-5-carboxylate dehydrogenase: pruA.
- 2-Oxoglutarate <=> L-Glutamate. L-Glutamate + NAD+ + H2O <=> 2-Oxoglutarate + Ammonia + NADH + H+ (R00243, EC 1.4.1.2). Catalysed by glutamate dehydrogenase: CNQ36_13655.
- Glycine + 2-Oxoglutarate <=> Glyoxylate + L-Glutamate. Glycine + H2O + Oxygen <=> Glyoxylate + Ammonia + Hydrogen peroxide (R00366, EC 1.4.3.3). Catalysed by D-amino-acid oxidase: CNQ36_30900.
- Glyoxylate <=> 2-Hydroxy-3-oxopropanoate. 2 Glyoxylate <=> 2-Hydroxy-3-oxopropanoate + CO2 (R00013, EC 4.1.1.47). Catalysed by tartronate-semialdehyde synthase: gcl (CNQ36_26510).
- (4R)-4-Hydroxy-2-oxoglutarate <=> L-erythro-4-Hydroxyglutamate. L-erythro-4-Hydroxyglutamate + 2-Oxoglutarate <=> (4R)-4-Hydroxy-2-oxoglutarate + L-Glutamate (R05052, EC 2.6.1.1). Catalysed by aspartate aminotransferase: CNQ36_20890.
- L-erythro-4-Hydroxyglutamate <=> L-1-Pyrroline-3-hydroxy-5-carboxylate. L-1-Pyrroline-3-hydroxy-5-carboxylate + NAD+ + 2 H2O <=> L-erythro-4-Hydroxyglutamate + NADH + H+ (R04444, EC 1.2.1.88). Catalysed by 1-pyrroline-5-carboxylate dehydrogenase: pruA.
- L-erythro-4-Hydroxyglutamate <=> L-1-Pyrroline-3-hydroxy-5-carboxylate. L-1-Pyrroline-3-hydroxy-5-carboxylate + NADP+ + 2 H2O <=> L-erythro-4-Hydroxyglutamate + NADPH + H+ (R04445, EC 1.2.1.88). Catalysed by 1-pyrroline-5-carboxylate dehydrogenase: pruA.
- L-erythro-4-Hydroxyglutamate <=> L-4-Hydroxyglutamate semialdehyde. L-erythro-4-Hydroxyglutamate + NADH + H+ <=> L-4-Hydroxyglutamate semialdehyde + NAD+ + H2O (R05051, EC 1.2.1.88). Catalysed by 1-pyrroline-5-carboxylate dehydrogenase: pruA.
- Glyoxylate <=> Glycolate. Glycolate + Acceptor <=> Glyoxylate + Reduced acceptor (R00476, EC 1.1.99.14). Catalysed by glycolate dehydrogenase FAD-linked subunit: CNQ36_13260.
- Hydroxypyruvate <=> 2-Hydroxy-3-oxopropanoate (R01394, EC 5.3.1.22). Catalysed by hydroxypyruvate isomerase: CNQ36_26530.
- Glycine <=> L-2-Amino-3-oxobutanoic acid. Acetyl-CoA + Glycine <=> CoA + L-2-Amino-3-oxobutanoic acid (R00371, EC 2.3.1.29). Catalysed by glycine C-acetyltransferase: CNQ36_31110.
- Glycine <=> L-Threonine. L-Threonine <=> Glycine + Acetaldehyde (R00751, EC 4.1.2.48). Catalysed by threonine aldolase: CNQ36_04285.
- L-Threonine <=> L-2-Amino-3-oxobutanoic acid. L-Threonine + NAD+ <=> L-2-Amino-3-oxobutanoic acid + NADH + H+ (R01465, EC 1.1.1.103). Catalysed by threonine 3-dehydrogenase: CNQ36_31105.
- (S)-Lactate <=> Acetate. (S)-Lactate + Oxygen <=> Acetate + CO2 + H2O (R00319, EC 1.13.12.4). Catalysed by lactate 2-monooxygenase: CNQ36_02710.
- Acetate <=> Acetyl adenylate. ATP + Acetate <=> Diphosphate + Acetyl adenylate (R00316, EC 6.2.1.1). Catalysed by acetyl-CoA synthetase: acs, CNQ36_26500, CNQ36_31550.
- Acetyl adenylate <=> Acetyl-CoA. Acetyl adenylate + CoA <=> AMP + Acetyl-CoA (R00236, EC 6.2.1.1). Catalysed by acetyl-CoA synthetase: acs, CNQ36_26500, CNQ36_31550.
- Acetaldehyde <=> Acetate. Acetaldehyde + NAD+ + H2O <=> Acetate + NADH + H+ (R00710, EC 1.2.1.3). Catalysed by aldehyde dehydrogenase (NAD+): CNQ36_07215, CNQ36_19360, CNQ36_22155.
- Acetaldehyde <=> Acetate. Acetaldehyde + NADP+ + H2O <=> Acetate + NADPH + H+ (R00711, EC 1.2.1.-). Catalysed by aldehyde dehydrogenase: CNQ36_01390.
- Acetyl phosphate <=> Acetate. Acetyl phosphate + H2O <=> Acetate + Orthophosphate (R00317, EC 3.6.1.7). Catalysed by acylphosphatase: CNQ36_28100.
- Pyruvate <=> (R)-Lactate. (R)-Lactate + NAD+ <=> Pyruvate + NADH + H+ (R00704, EC 1.1.1.28). Catalysed by D-lactate dehydrogenase: CNQ36_09445.
- Pyruvate <=> L-Cysteine. L-Cysteine + H2O <=> Hydrogen sulfide + Pyruvate + Ammonia (R00782, EC 4.4.1.1, 4.4.1.13). Catalysed by cystathionine gamma-lyase: CNQ36_17270; cysteine-S-conjugate beta-lyase: CNQ36_02540.
- L-Cystine <=> Thiocysteine. L-Cystine + H2O <=> Pyruvate + Ammonia + Thiocysteine (R02408, EC 4.4.1.1, 4.4.1.13). Catalysed by cystathionine gamma-lyase: CNQ36_17270; cysteine-S-conjugate beta-lyase: CNQ36_02540.
- L-Cysteate <=> 3-Sulfopyruvate. L-Cysteate + 2-Oxoglutarate <=> 3-Sulfopyruvate + L-Glutamate (R02433, EC 2.6.1.1). Catalysed by aspartate aminotransferase: CNQ36_20890.
- D-Alanine <=> D-Alanyl-D-alanine. ATP + 2 D-Alanine <=> ADP + Orthophosphate + D-Alanyl-D-alanine (R01150, EC 6.3.2.4). Catalysed by D-alanine-D-alanine ligase: CNQ36_28015.
- Pyruvate <=> Mercaptopyruvate. Mercaptopyruvate + Thioredoxin <=> Hydrogen sulfide + Pyruvate + Thioredoxin disulfide (R03105, EC 2.8.1.2). Catalysed by thiosulfate/3-mercaptopyruvate sulfurtransferase: CNQ36_16070, CNQ36_29215.
- Pyruvate <=> Acetate. Pyruvate + Ubiquinone + H2O <=> Acetate + Ubiquinol + CO2 (R03145, EC 1.2.5.1). Catalysed by pyruvate dehydrogenase (quinone): CNQ36_03455, CNQ36_26365.
- 3-Sulfinylpyruvate <=> 3-Sulfino-L-alanine. 3-Sulfino-L-alanine + 2-Oxoglutarate <=> 3-Sulfinylpyruvate + L-Glutamate (R02619, EC 2.6.1.1). Catalysed by aspartate aminotransferase: CNQ36_20890.
- L-Cysteine + [Enzyme]-cysteine <=> [Enzyme]-S-sulfanylcysteine. [Enzyme]-cysteine + L-Cysteine <=> [Enzyme]-S-sulfanylcysteine + L-Alanine (R07460, EC 2.8.1.7). Catalysed by cysteine desulfurase: CNQ36_09610, CNQ36_25110.
- 3-Sulfino-L-alanine <=> Hypotaurine. 3-Sulfino-L-alanine <=> Hypotaurine + CO2 (R02466, EC 4.1.1.15). Catalysed by glutamate decarboxylase: CNQ36_14870.
- Taurine <=> L-Cysteate. L-Cysteate <=> Taurine + CO2 (R01682, EC 4.1.1.15). Catalysed by glutamate decarboxylase: CNQ36_14870.
- Taurine <=> Sulfoacetaldehyde. Taurine + 2-Oxoglutarate <=> Sulfoacetaldehyde + L-Glutamate (R01684, EC 2.6.1.55). Catalysed by taurine---2-oxoglutarate transaminase: CNQ36_18735.
- Mercaptopyruvate <=> L-Cysteine. L-Cysteine + 2-Oxoglutarate <=> Mercaptopyruvate + Glutamate (R00896, EC 2.6.1.1). Catalysed by aspartate aminotransferase: CNQ36_20890.
- Phosphoenolpyruvate <=> Pyruvate. Nucleoside triphosphate + Pyruvate <=> NDP + Phosphoenolpyruvate (R02320, EC 2.7.1.40). Catalysed by pyruvate kinase: pyk.
- Phosphoenolpyruvate <=> Enolpyruvoyl-2-diphospho-5'-guanosine. Phosphoenolpyruvate + GTP <=> Enolpyruvoyl-2-diphospho-5'-guanosine + Diphosphate (R12646, EC 2.7.7.105). Catalysed by 2-phospho-L-lactate/phosphoenolpyruvate guanylyltransferase: cofC.
- Enolpyruvoyl-2-diphospho-5'-guanosine <=> Dehydro coenzyme F420-0. Enolpyruvoyl-2-diphospho-5'-guanosine + 7,8-Didemethyl-8-hydroxy-5-deazariboflavin <=> GMP + Dehydro coenzyme F420-0 (R12648, EC 2.7.8.28). Catalysed by LPPG:FO 2-phospho-L-lactate transferase: CNQ36_13860.
- Dehydro coenzyme F420-0 <=> Coenzyme F420-0. Coenzyme F420-0 + FMN <=> Dehydro coenzyme F420-0 + Reduced FMN (R12720, EC 1.3.8.17). Catalysed by dehydro coenzyme F420 reductase / coenzyme F420-0:L-glutamate ligase / coenzyme F420-1:gamma-L-glutamate ligase: CNQ36_13865.
- Oxaloacetate <=> L-Aspartate. L-Aspartate + H2O + Oxygen <=> Oxaloacetate + Ammonia + Hydrogen peroxide (R00357, EC 1.4.3.16). Catalysed by L-aspartate oxidase: CNQ36_19520.
- 2-Oxoglutarate <=> Succinyl-CoA. 2-Oxoglutarate + CoA + NAD+ <=> Succinyl-CoA + CO2 + NADH + H+ (R08549, EC 1.2.1.105). Catalysed by dihydrolipoyl dehydrogenase: lpdA; multifunctional 2-oxoglutarate metabolism enzyme: CNQ36_23935.
- D-Glutamate <=> D-Glutamine. D-Glutamine + H2O <=> D-Glutamate + Ammonia (R01579, EC 3.5.1.2). Catalysed by phosphoribosylformylglycinamidine synthase subunit PurQ / glutaminase: CNQ36_16525.
- (3S)-Citramalyl-CoA <=> (S)-2-Methylmalate. Succinyl-CoA + (S)-2-Methylmalate <=> Succinate + (3S)-Citramalyl-CoA (R03154, EC 2.8.3.22). Catalysed by itaconate CoA-transferase: CNQ36_03085.
- trans,trans-Farnesyl diphosphate <=> (1E,4S,5E,7R)-Germacra-1(10),5-dien-11-ol. trans,trans-Farnesyl diphosphate + H2O <=> (1E,4S,5E,7R)-Germacra-1(10),5-dien-11-ol + Diphosphate (R07647, EC 4.2.3.22). Catalysed by germacradienol/geosmin synthase: CNQ36_25980.
- Succinate semialdehyde <=> 2,4-Dihydroxyhept-2-enedioate. Succinate semialdehyde + Pyruvate <=> 2,4-Dihydroxyhept-2-enedioate (R01647, EC 4.1.2.52). Catalysed by 4-hydroxy-2-oxoheptanedioate aldolase: CNQ36_29980.
- 2-Methylpropanoyl-CoA <=> 2-Methylprop-2-enoyl-CoA. 2-Methylpropanoyl-CoA + Acceptor <=> 2-Methylprop-2-enoyl-CoA + Reduced acceptor (R02661, EC 1.3.8.1, 1.3.8.5, 1.3.8.7). Catalysed by butyryl-CoA dehydrogenase: CNQ36_07195; acyl-CoA dehydrogenase: CNQ36_07145, CNQ36_25200; short-chain 2-methylacyl-CoA dehydrogenase: CNQ36_12620.
